One subsystem of rFASTCORMICS_Mouse_brain (BaloniLab/iMiceBrain), a genome-scale metabolic model of Mus musculus: 24 reactions and 25 genes.

1. 2-deoxy-D-ribose 1-phosphate phosphorylase
   H2O + 2-Deoxy-D-Ribose 1-Phosphate => Orthophosphate + 2-Deoxy-D-Ribose  (cytoplasm)

2. D-3-Amino-isobutanoate:pyruvate aminotransferase, mitochondrial, EC 2.6.1.40
   Pyruvate + D-3-Amino-Isobutanoate <=> 2-Methyl-3-Oxopropanoate + L-Alanine  (mitochondrion)
   Genes: Agxt2

3. (R)-3-Amino-2-methylpropanoate:2-oxoglutarate aminotransferase EC:2.6.1.22
   2-Oxoglutarate + D-3-Amino-Isobutanoate <=> 2-Methyl-3-Oxopropanoate + L-Glutamate  (mitochondrion)
   Genes: Abat

4. Dihydropyrimidinase (5,6-dihydrouracil), EC 3.5.2.2
   H2O + 5,6-Dihydrouracil => H+ + N-Carbamoyl-Beta-Alaninate  (cytoplasm)
   Genes: Dpys or Dpysl3 or Dpysl2

5. Dihydrouracil dehydrogenase (NADP), EC 1.3.1.2
   NADP+ + 5,6-Dihydrouracil <=> H+ + NADPH + Uracil  (cytoplasm)
   Genes: Dpyd

6. Pyrimidine-nucleoside phosphorylase (uracil), EC 2.4.2.2, 2.4.2.3
   Orthophosphate + Uridine <=> Uracil + Alpha-D-Ribose 1-Phosphate  (cytoplasm)
   Genes: Upp1 or Upp2

7. 5'-nucleotidase (UMP), lysosome, EC 3.1.3.5
   H2O + Uridine-5'-Monophosphate => Orthophosphate + Uridine  (lysosome)
   Genes: Acp2 or Acp3 or Acp6 or Acp5

8. 5'-nucleotidase (CMP), lysosome, EC 3.1.3.5, 3.1.3.91
   H2O + Cytidine 5'-Monophosphate => Cytidine + Orthophosphate  (lysosome)
   Genes: Acp2 or Acp3 or Acp6 or Acp5

9. 5'-nucleotidase (dTMP), lysosomal, EC 3.1.3.35, 3.1.3.5, 3.1.3.89
   H2O + Deoxythymidine-5'-Phosphate => Orthophosphate + Thymidine  (lysosome)
   Genes: Acp2 or Acp3 or Acp6 or Acp5

10. CTP diphosphohydrolase Pyrimidine metabolism EC:3.6.1.5, EC 3.6.1.15
   H2O + Cytidine-5'-Triphosphate <=> H+ + Orthophosphate + Cytidine-5'-DIphosphate  (extracellular)
   Genes: Entpd1 or Entpd3 or Entpd8

11. CDP diphosphohydrolase Pyrimidine metabolism EC:3.6.1.5, EC 3.6.1.6
   H2O + Cytidine-5'-DIphosphate <=> H+ + Orthophosphate + Cytidine 5'-Monophosphate  (extracellular)
   Genes: Entpd1 or Entpd3 or Entpd8

12. Uridine triphosphate pyrophosphohydrolase Pyrimidine metabolism EC:3.6.1.19, EC 3.6.1.8, 3.6.1.9
   H2O + Uridine-5'-TrIphosphate => H+ + Uridine-5'-Monophosphate + Diphosphate  (extracellular)
   Genes: Itpa

13. 2-Deoxyguanosine 5-triphosphate pyrophosphohydrolase Purine metabolism EC:3.6.1.19, EC 3.6.1.-, 3.6.1.9
   H2O + Deoxyguanosine-5'-Triphosphate <=> H+ + Dgmp + Diphosphate  (extracellular)
   Genes: Itpa

14. DTTP nucleotidohydrolase Pyrimidine metabolism EC:3.6.1.39, EC 3.6.1.5
   H2O + Deoxythymidine-5'-Triphosphate <=> H+ + Orthophosphate + Deoxythymidine-5'-Diphosphate  (extracellular)
   Genes: Entpd1 or Entpd3 or Entpd8

15. DTDP diphosphohydrolase Pyrimidine metabolism EC:3.6.1.5
   H2O + Deoxythymidine-5'-Diphosphate <=> H+ + Orthophosphate + Deoxythymidine-5'-Phosphate  (extracellular)
   Genes: Entpd1 or Entpd3 or Entpd8

16. 5'-nucleotidase (UMP), EC 3.1.3.5
   H2O + Uridine-5'-Monophosphate => Orthophosphate + Uridine  (cytoplasm)
   Genes: Nt5c3

17. 5'-nucleotidase (CMP), EC 3.1.3.5, 3.1.3.91
   H2O + Cytidine 5'-Monophosphate => Orthophosphate + Cytidine  (cytoplasm)
   Genes: Nt5c3 or Nt5c2 or Nt5c1a or Nt5c or Nt5e or Nt5c1b

18. 5'-nucleotidase (dTMP), EC 3.1.3.35, 3.1.3.5, 3.1.3.89
   H2O + Deoxythymidine-5'-Phosphate => Orthophosphate + Thymidine  (cytoplasm)
   Genes: Nt5c or Nt5c2 or Nt5c1a or Nt5c3 or Nt5e or Nt5c1b

19. Dihydrothymin dehydrogenase (NADP), EC 1.3.1.2
   NADP+ + 5,6-Dihydrothymine <=> H+ + NADPH + Thymine  (cytoplasm)
   Genes: Dpyd

20. 5,6-Dihydrothymine:NAD+ oxidoreductase Pyrimidine metabolism EC:1.3.1.1
   H+ + NADH + Thymine => NAD+ + 5,6-Dihydrothymine  (cytoplasm)

21. Deoxycytidine kinase, EC 2.7.1.145, 2.7.1.213, 2.7.1.74
   ATP + Deoxycytidine => ADP + H+ + Deoxycytidylic Acid  (cytoplasm)
   Genes: Dck

22. 5'-nucleotidase (dCMP), EC 3.1.3.5, 3.1.3.89
   H2O + Deoxycytidylic Acid => Orthophosphate + Deoxycytidine  (cytoplasm)
   Genes: Nt5c1b or Nt5c or Guca1a or Nt5c1a or Nt5c3 or Nt5e

23. DCMP deaminase, EC 3.5.4.12
   H2O + H+ + Deoxycytidylic Acid <=> Ammonium + Deoxyuridine-5'-Monophosphate  (cytoplasm)
   Genes: Dctd

24. 5'-nucleotidase (dUMP), EC 3.1.3.5, 3.1.3.89
   H2O + Deoxyuridine-5'-Monophosphate => Orthophosphate + Deoxyuridine  (cytoplasm)
   Genes: Nt5c or Nt5c3

Genes: Agxt2, Dpys, Dpysl3, Dpysl2, Dpyd, Acp2, Acp3, Acp6, Acp5, Upp1, Upp2, Entpd1, Entpd3, Entpd8, Itpa, Dck, Abat, Nt5c, Nt5c3, Nt5c2, Nt5c1a, Nt5e, Nt5c1b, Guca1a, Dctd

Subsystem: Pyrimidine catabolism